Aminobenzoate degradation in Mycobacterium smegmatis (strain ATCC 700084 / mc(2)155)
Subsystem of Path2Models BMID000000141548, a genome-scale metabolic model of Mycobacterium smegmatis (strain ATCC 700084 / mc(2)155). It holds 21 reactions and 64 genes.
The model assigns no subsystems; reactions are grouped by the KEGG pathway of their KEGG reaction, so a group may be only a fragment of its pathway. Arrows are two-way because the pipeline did not curate directions.

1. (S)-3-Hydroxybutanoyl-CoA hydro-lyase (MNXR1863_i), EC 4.2.1.-, 4.2.1.116, 4.2.1.17, 4.2.1.55
   H2O + crotonoyl-CoA(4-) <-> (S)-3-hydroxybutanoyl-CoA(4-)  (intracellular)
   Genes: MSMEG_1048 or MSMEG_1331 or MSMEG_1388 or MSMEG_1390 or MSMEG_2227 or MSMEG_2328 or MSMEG_2641 or MSMEG_3139 or MSMEG_4709 or MSMEG_5185 or MSMEG_5276 or MSMEG_5277 or MSMEG_5495 or MSMEG_5639 or MSMEG_5720 or MSMEG_5886 or MSMEG_5915 or MSMEG_6001 or MSMEG_6353 or MSMEG_4119

2. R07833 (MNXR60528_i), EC 2.3.1.-
   CoA + 3-hydroxy-5- oxohexanoyl-CoA <-> acetyl-CoA(4-) + (S)-3-hydroxybutanoyl-CoA(4-)  (intracellular)
   Genes: MSMEG_1924 or MSMEG_6399 or MSMEG_6583

3. 4-Nitrophenyl phosphate phosphohydrolase (MNXR6332_i), EC 3.1.3.1, 3.1.3.2, 3.1.3.41
   H2O + 4-nitrophenyl phosphate <-> H(+) + 4-nitrophenolate + phosphate  (intracellular)
   Genes: MSMEG_1012 or MSMEG_2292 or MSMEG_5508

4. R07697 (MNXR17476_i), EC 1.14.-.-
   boric acid + phenol <-> phenylboronic acid + dioxygen  (intracellular)
   Genes: MSMEG_0675 or MSMEG_0762 or MSMEG_1429 or MSMEG_1431 or MSMEG_2257 or MSMEG_3134 or MSMEG_4619 or MSMEG_4818 or MSMEG_5038 or MSMEG_5861 or MSMEG_6312 or MSMEG_6478

5. R06851 (MNXR16938_i), EC 1.14.13.-
   H2O + NADP(+) + benzene-1,2,4-triol <-> H(+) + hydroquinone + dioxygen + NADPH  (intracellular)
   Genes: MSMEG_1162 or MSMEG_2842 or MSMEG_2843 or MSMEG_4085 or MSMEG_4086 or MSMEG_4091 or MSMEG_4096 or MSMEG_4371 or MSMEG_4451 or MSMEG_4590 or MSMEG_4638 or MSMEG_6641

6. R05265 (MNXR15996_i), EC 1.14.-.-
   3 H(+) + 2-hydroxy-4-nitrophenolate + dioxygen <-> nitrite + H2O + benzene-1,2,4-triol  (intracellular)
   Genes: MSMEG_0675 or MSMEG_0762 or MSMEG_1429 or MSMEG_1431 or MSMEG_2257 or MSMEG_3134 or MSMEG_4619 or MSMEG_4818 or MSMEG_5038 or MSMEG_5861 or MSMEG_6312 or MSMEG_6478

7. nitrobenzene 1,2-dioxygenase (MNXR17485_i), EC 1.14.-.-
   H(+) + dioxygen + nitrobenzene <-> nitrite + catechol  (intracellular)
   Genes: MSMEG_0675 or MSMEG_0762 or MSMEG_1429 or MSMEG_1431 or MSMEG_2257 or MSMEG_3134 or MSMEG_4619 or MSMEG_4818 or MSMEG_5038 or MSMEG_5861 or MSMEG_6312 or MSMEG_6478

8. aniline dioxygenase (MNXR17479_i), EC 1.14.-.-
   dioxygen + aniline <-> NH4(+) + catechol  (intracellular)
   Genes: MSMEG_0675 or MSMEG_0762 or MSMEG_1429 or MSMEG_1431 or MSMEG_2257 or MSMEG_3134 or MSMEG_4619 or MSMEG_4818 or MSMEG_5038 or MSMEG_5861 or MSMEG_6312 or MSMEG_6478

9. Nitrile aminohydrolase (MNXR9872_i), EC 3.5.5.1, 3.5.5.5, 3.5.5.7
   2 H2O + benzonitrile <-> NH4(+) + benzoate  (intracellular)
   Genes: MSMEG_5373

10. Benzaldehyde:NAD+ oxidoreductase (MNXR988_i), EC 1.17.1.4, 1.2.1.21, 1.2.1.24, 1.2.1.28, 1.2.1.29, 1.2.1.3, 1.2.1.36, 1.2.1.39, 1.2.1.5, 1.2.1.64, 1.5.1.12
   H2O + benzaldehyde + NAD(+) <-> 2 H(+) + NADH(2-) + benzoate  (intracellular)
   Genes: MSMEG_4165

11. Benzoyl phosphate phosphohydrolase (MNXR59251_i), EC 3.6.1.7
   H2O + Benzoyl phosphate <-> 2 H(+) + benzoate + phosphate  (intracellular)
   Genes: MSMEG_2422

12. Acylamide aminohydrolase (MNXR9831_i), EC 3.5.1.13, 3.5.1.4, 3.5.5.1
   H2O + benzamide <-> NH4(+) + benzoate  (intracellular)
   Genes: MSMEG_0485 or MSMEG_1090 or MSMEG_2521 or MSMEG_3970 or MSMEG_4492

13. benzaldehyde:NADP+ oxidoreductase (MNXR6971_i), EC 1.2.1.28, 1.2.1.5, 1.2.1.7
   H2O + benzaldehyde + NADP(+) <-> 2 H(+) + benzoate + NADPH  (intracellular)
   Genes: MSMEG_4165

14. 4-hydroxybenzaldehyde:NAD+ oxidoreductase (MNXR5337_i), EC 1.17.1.4, 1.2.1.28, 1.2.1.64, 1.2.1.67
   H2O + 4-hydroxybenzaldehyde + NAD(+) <-> 2 H(+) + NADH(2-) + 4-hydroxybenzoate  (intracellular)
   Genes: MSMEG_4165

15. 4-Hydroxybenzaldehyde:NADP+ oxidoreductase (MNXR10055_i), EC 1.2.1.-, 1.2.1.64, 1.2.1.7
   H2O + NADP(+) + 4-hydroxybenzaldehyde <-> 2 H(+) + 4-hydroxybenzoate + NADPH  (intracellular)
   Genes: MSMEG_4165

16. R07836 (MNXR60529_i), EC 1.14.13.-
   H2O + NADP(+) + Thiobenzamide S-oxide <-> H(+) + Thiobenzamide + dioxygen + NADPH  (intracellular)
   Genes: MSMEG_6440

17. R07837 (MNXR60530_i), EC 1.14.13.-
   H2O + NADP(+) + Thiobenzamide S,S-dioxide <-> H(+) + dioxygen + NADPH + Thiobenzamide S-oxide  (intracellular)
   Genes: MSMEG_6440

18. benzamide hydro-lyase (MNXR10761_i), EC 4.2.1.84
   H2O + benzonitrile <-> benzamide  (intracellular)
   Genes: MSMEG_0377 or MSMEG_0378

19. benzoylformate carboxy-lyase (benzaldehyde-forming) (MNXR7078_i), EC 4.1.1.7
   H(+) + phenylglyoxylate <-> CO(2) + benzaldehyde  (intracellular)
   Genes: MSMEG_1606

20. 4-Hydroxybenzoylformate carboxy-lyase (MNXR15111_i), EC 4.1.1.7
   H(+) + 4-hydroxyphenylglyoxylate <-> CO(2) + 4-hydroxybenzaldehyde  (intracellular)
   Genes: MSMEG_1606

21. R05420 (MNXR59847_i), EC 3.1.1.-, 3.1.1.92
   H2O + 4-sulfomuconolactone <-> H(+) + maleylacetate + HSO(3)(-)  (intracellular)
   Genes: MSMEG_3010 or MSMEG_6303

Genes: MSMEG_1048, MSMEG_1331, MSMEG_1388, MSMEG_1390, MSMEG_2227, MSMEG_2328, MSMEG_2641, MSMEG_3139, MSMEG_4709, MSMEG_5185, MSMEG_5276, MSMEG_5277, MSMEG_5495, MSMEG_5639, MSMEG_5720, MSMEG_5886, MSMEG_5915, MSMEG_6001, MSMEG_6353, MSMEG_4119, MSMEG_1162, MSMEG_2842, MSMEG_2843, MSMEG_4085, MSMEG_4086, MSMEG_4091, MSMEG_4096, MSMEG_4371, MSMEG_4451, MSMEG_4590, MSMEG_4638, MSMEG_6641, MSMEG_4165, MSMEG_1012, MSMEG_2292, MSMEG_5508, MSMEG_0675, MSMEG_0762, MSMEG_1429, MSMEG_1431, MSMEG_2257, MSMEG_3134, MSMEG_4619, MSMEG_4818, MSMEG_5038, MSMEG_5861, MSMEG_6312, MSMEG_6478, MSMEG_2422, MSMEG_6440, MSMEG_0377, MSMEG_0378, MSMEG_5373, MSMEG_0485, MSMEG_1090, MSMEG_2521, MSMEG_3970, MSMEG_4492, MSMEG_1606, MSMEG_1924, MSMEG_6399, MSMEG_6583, MSMEG_3010, MSMEG_6303